Pathway: Sulfur metabolism - Mycobacterium sp. MS1601
KEGG pathway myw00920
Organism: Mycobacterium sp. MS1601 (Prokaryotes > Bacteria > Actinomycetota > Mycobacterium)
Projected from a reference pathway through KEGG orthologs, so not all of it need apply to this organism.
Class: Metabolism > Energy metabolism

Sulfur is an essential element for life and the metabolism of organic sulfur compounds plays an important role in the global sulfur cycle. Sulfur occurs in various oxidation states ranging from +6 in sulfate to -2 in sulfide (H2S). Sulfate reduction can occur in both an energy consuming assimilatory pathway and an energy producing dissimilatory pathway. The assimilatory pathway, which is found in a wide range of organisms, produces reduced sulfur compounds for the biosynthesis of S-containing amino acids and does not lead to direct excretion of sulfide. In the dissimilatory pathway, which is restricted to obligatory anaerobic bacterial and archaeal lineages, sulfate (or sulfur) is the terminal electron acceptor of the respiratory chain producing large quantities of inorganic sulfide. Both pathways start from the activation of sulfate by reaction with ATP to form adenylyl sulfate (APS). In the assimilatory pathway APS is converted to 3'-phosphoadenylyl sulfate (PAPS) and then reduced to sulfite, and sulfite is further reduced to sulfide by the assimilatory sulfite reductase. In the dissimilatory pathway APS is directly reduced to sulfite, and sulfite is further reduced to sulfide by the dissimilatory sulfite reductase. The capacity for oxidation of sulfur is quite widespread among bacteria and archaea, comprising phototrophs and chemolithoautotrophs. The SOX (sulfur-oxidation) system is a well-known sulfur oxidation pathway and is found in both photosynthetic and non-photosynthetic sulfur-oxidizing bacteria. Green sulfur bacteria and purple sulfur bacteria carry out anoxygenic photosynthesis with reduced sulfur compounds such as sulfide and elemental sulfur, as well as thiosulfate (in some species with the SOX system), as the electron donor for photoautotrophic growth. In some chemolithoautotrophic sulfur oxidizers (such as Thiobacillus denitrificans), it has been suggested that dissimilatory sulfur reduction enzymes operate in the reverse direction, forming a sulfur oxidation pathway from sulfite to APS and then to sulfate.

## Assimilatory sulfate reduction, sulfate => H2S (module M00176, partly present)
Step 1: Sulfate <=> Adenylyl sulfate. ATP + Sulfate <=> Diphosphate + Adenylyl sulfate (R00529, EC 2.7.7.4). Catalysed by bifunctional enzyme CysN/CysC: BVC93_15835, BVC93_19300; sulfate adenylyltransferase subunit 2: BVC93_15840, BVC93_19295.
Step 2: Adenylyl sulfate => 3'-Phosphoadenylyl sulfate. ATP + Adenylyl sulfate <=> ADP + 3'-Phosphoadenylyl sulfate (R00509, EC 2.7.1.25). Catalysed by bifunctional enzyme CysN/CysC: BVC93_15835, BVC93_19300.
Step 3: 3'-Phosphoadenylyl sulfate => Sulfite. Thioredoxin + 3'-Phosphoadenylyl sulfate <=> Thioredoxin disulfide + Sulfite + Adenosine 3',5'-bisphosphate (R02021, EC 1.8.4.8). Catalysed by phosphoadenosine phosphosulfate reductase: BVC93_21285.
Step 4: Sulfite <=> Hydrogen sulfide. Hydrogen sulfide + 3 NADP+ + 3 H2O <=> Sulfite + 3 NADPH + 3 H+ (R00858, EC 1.8.1.2). Catalysed by sulfite reductase (NADPH) flavoprotein alpha-component: BVC93_10375, BVC93_23455.

## Further reactions
* O-Acetyl-L-serine + Hydrogen sulfide => L-Cysteine. O-Acetyl-L-serine + Hydrogen sulfide <=> L-Cysteine + Acetate (R00897, EC 2.5.1.47). Catalysed by cysteine synthase: BVC93_09970.
* 3'-Phosphoadenylyl sulfate => Adenylyl sulfate. 3'-Phosphoadenylyl sulfate + H2O <=> Adenylyl sulfate + Orthophosphate (R00508, EC 3.1.3.7). Catalysed by 3'(2'), 5'-bisphosphate nucleotidase: BVC93_19305, BVC93_23765; bifunctional oligoribonuclease and PAP phosphatase NrnA: BVC93_30020.
* O-Succinyl-L-homoserine + Hydrogen sulfide => Succinate + L-Homocysteine. O-Succinyl-L-homoserine + Hydrogen sulfide <=> L-Homocysteine + Succinate (R01288, EC 2.5.1.48, 2.5.1.-). Catalysed by cystathionine gamma-synthase: BVC93_17735; O-succinylhomoserine sulfhydrylase: BVC93_16835.
* Thiosulfate => Sulfite. Thiosulfate + Cyanide ion <=> Sulfite + Thiocyanate (R01931, EC 2.8.1.1). Catalysed by thiosulfate/3-mercaptopyruvate sulfurtransferase: BVC93_02380, BVC93_08200.
* L-Homoserine => O-Succinyl-L-homoserine. Succinyl-CoA + L-Homoserine <=> CoA + O-Succinyl-L-homoserine (R01777, EC 2.3.1.46). Catalysed by homoserine O-acetyltransferase/O-succinyltransferase: BVC93_03025.
* Alkanesulfonate => Sulfite. Alkanesulfonate + Reduced FMN + Oxygen <=> Aldehyde + FMN + Sulfite + H2O (R07210, EC 1.14.14.5). Catalysed by alkanesulfonate monooxygenase: BVC93_27000.
* Dimethyl sulfone => Methanesulfonic acid. Dimethyl sulfone + 2 Reduced FMN + 2 Oxygen <=> Methanesulfonic acid + Formaldehyde + 2 FMN + 2 H2O (R10203, EC 1.14.14.35). Catalysed by dimethylsulfone monooxygenase: BVC93_06540.
* Methanesulfonic acid => Sulfite. Methanesulfonic acid + Reduced FMN + Oxygen <=> FMN + Sulfite + H2O + Formaldehyde (R10206, EC 1.14.14.34, 1.14.14.5). Catalysed by alkanesulfonate monooxygenase: BVC93_27000.

## Other genes on the map
* BVC93_03840: sulfonate transport system ATP-binding protein [K15555; EC 7.6.2.14]
* BVC93_05000: sulfate/thiosulfate transport system substrate-binding protein [K23163]
* BVC93_06650: sulfonate transport system substrate-binding protein [K15553]
* BVC93_14980: taurine transport system permease protein [K15552]
* BVC93_14985: taurine transport system substrate-binding protein [K15551]
* BVC93_14990: taurine transport system ATP-binding protein [K10831; EC 7.6.2.7]
* BVC93_17090: sulfonate transport system ATP-binding protein [K15555; EC 7.6.2.14]
* BVC93_21250: sulfate/thiosulfate transport system substrate-binding protein [K23163]
* BVC93_21255: sulfate/thiosulfate transport system permease protein [K02046]
* BVC93_21260: sulfate/thiosulfate transport system permease protein [K02047]
* BVC93_21265: sulfate/thiosulfate transport system ATP-binding protein [K02045; EC 7.3.2.3]

## Compounds on the reference map, across all species
Acetate; Succinate; 3'-Phosphoadenylyl sulfate; Adenosine 3',5'-bisphosphate; Sulfate; L-Serine; L-Methionine; Acetaldehyde; Sulfur; Sulfite; L-Cysteine; L-Homocysteine; Propanoate; Adenylyl sulfate; Taurine; L-Homoserine; Hydrogen sulfide; Thiosulfate; Methanethiol; Acrylic acid; Dimethyl sulfide; Propenoyl-CoA; O-Acetyl-L-serine; 3-Hydroxypropanoate; O-Succinyl-L-homoserine; 4-Methylthio-2-oxobutanoic acid; Trithionate; Tetrathionate; S-Methyl-L-methionine; 2-(Methylthio)ethanesulfonate; S,S-Dimethyl-beta-propiothetin; 3-(Methylthio)propanoate; Dimethyl sulfone; Dimethyl sulfoxide; Methanesulfonic acid; Alkanesulfonate; S-Sulfanylglutathione; Polysulfide; 3-(Methylthio)propanoyl-CoA; 3-(Methylthio)acryloyl-CoA; (2R)-2-Hydroxy-4-(methylsulfanyl)butanoate; (2R)-4-(Dimethylsulfaniumyl)-2-hydroxybutanoate; Protein-trisulfide; 3-Aminopropyl(dimethyl)sulfanium; 3-Dimethylsulfoniopropionaldehyde

## Related pathways
* Glycine, serine and threonine metabolism; Cysteine and methionine metabolism; Propanoate metabolism; Methane metabolism; Other carbon fixation pathways
